Pathway: Protein export - Bacillus anthracis Vollum
KEGG pathway banv03060
Organism: Bacillus anthracis Vollum (Prokaryotes > Bacteria > Bacilli > Bacillus)
Genes are placed on KEGG's reference pathway by orthology. The organism may not use every step.
Class: Genetic Information Processing > Folding, sorting and degradation

The protein export is the active transport of proteins from the cytoplasm to the exterior of the cell, or to the periplasmic compartment in Gram-negative bacteria. The sec dependent pathway is the general protein export system that transports newly synthesized proteins into or across the cell membrane. The translocation channel is formed from a conserved trimeric membrane protein complex, called the Sec61/SecY complex. The twin-arginine translocation (Tat) pathway is another protein transport system that transports folded proteins in bacteria, archaea, and chloroplasts. Many Tat systems comprise three functionally different membrane proteins, TatA, TatB, and TatC, but TatA and TatE seem to have overlapping functions, with TatA having by far the more important role.

Genes:
* secY (DJ46_1512): preprotein translocase, SecY subunit [K03076]
* secY (DJ46_4526): preprotein translocase, SecY subunit [K03076]
* secE (DJ46_4491): preprotein translocase, SecE subunit [K03073]
* secG (DJ46_4003): preprotein translocase, SecG subunit [K03075]
* secDF (DJ46_3315): export membrane protein secDF [K12257]
* yajC (DJ46_3320): preprotein translocase, YajC subunit [K03210]
* yidC (DJ46_3934): membrane insertase, YidC/Oxa1 family domain protein [K03217]
* yidC (DJ46_4386): membrane insertase, YidC/Oxa1 family domain protein [K03217]
* secA (DJ46_5353): preprotein translocase, SecA subunit [K03070; EC 7.4.2.8]
* secA (DJ46_4082): preprotein translocase, SecA subunit [K03070; EC 7.4.2.8]
* ffh (DJ46_2684): signal recognition particle protein [K03106; EC 3.6.5.4]
* ftsY (DJ46_2686): signal recognition particle-docking protein FtsY [K03110]
* DJ46_4754: transport-energizing ATPase, TRC40/GET3/ArsA family protein [K01551; EC 7.3.2.7, 7.3.-.-]
* tatAd (DJ46_1040): sec-independent translocase protein tatAd [K03116]
* tatC (DJ46_1041): twin arginine-targeting protein translocase TatC [K03118]
* lepB (DJ46_4852): signal peptidase I [K03100; EC 3.4.21.89]
* lepB (DJ46_1843): signal peptidase I [K03100; EC 3.4.21.89]
* lepB (DJ46_1855): signal peptidase I [K03100; EC 3.4.21.89]
* lepB (DJ46_2678): signal peptidase I [K03100; EC 3.4.21.89]
* lepB (DJ46_5853): signal peptidase I [K03100; EC 3.4.21.89]
* lepB (DJ46_5583): signal peptidase I [K03100; EC 3.4.21.89]
* lspA (DJ46_2732): signal peptidase II [K03101; EC 3.4.23.36]
* DJ46_115: signal peptidase I [K13280; EC 3.4.21.89]
